Phenylalanine, tyrosine and tryptophan biosynthesis - Ralstonia solanacearum UY031
KEGG pathway rsy00400
Organism: Ralstonia solanacearum UY031 (Prokaryotes > Bacteria > Betaproteobacteria > Ralstonia)
Projected from a reference pathway through KEGG orthologs, so not all of it need apply to this organism.
Class: Metabolism > Amino acid metabolism

Shikimate pathway, phosphoenolpyruvate + erythrose-4P => chorismate (module M00022, complete in this genome):
Step 1: Phosphoenolpyruvate + D-Erythrose 4-phosphate => 2-Dehydro-3-deoxy-D-arabino-heptonate 7-phosphate. Phosphoenolpyruvate + D-Erythrose 4-phosphate + H2O <=> 2-Dehydro-3-deoxy-D-arabino-heptonate 7-phosphate + Orthophosphate (R01826, EC 2.5.1.54). Catalysed by 3-deoxy-7-phosphoheptulonate synthase: aroG_1 (RSUY_08020), aroG_2 (RSUY_09590).
Step 2: 2-Dehydro-3-deoxy-D-arabino-heptonate 7-phosphate => 3-Dehydroquinate. 2-Dehydro-3-deoxy-D-arabino-heptonate 7-phosphate <=> 3-Dehydroquinate + Orthophosphate (R03083, EC 4.2.3.4). Catalysed by 3-dehydroquinate synthase: aroB (RSUY_05020).
Step 3: 3-Dehydroquinate <=> 3-Dehydroshikimate. 3-Dehydroquinate <=> 3-Dehydroshikimate + H2O (R03084, EC 4.2.1.10). Catalysed by 3-dehydroquinate dehydratase II: RSUY_06910.
Step 4: 3-Dehydroshikimate <=> Shikimate. Shikimate + NADP+ <=> 3-Dehydroshikimate + NADPH + H+ (R02413, EC 1.1.1.25). Catalysed by shikimate dehydrogenase: RSUY_06990.
Step 5: Shikimate => Shikimate 3-phosphate. ATP + Shikimate <=> ADP + Shikimate 3-phosphate (R02412, EC 2.7.1.71). Catalysed by shikimate kinase: aroK (RSUY_05010).
Step 6: Shikimate 3-phosphate <=> 5-O-(1-Carboxyvinyl)-3-phosphoshikimate. Phosphoenolpyruvate + Shikimate 3-phosphate <=> Orthophosphate + 5-O-(1-Carboxyvinyl)-3-phosphoshikimate (R03460, EC 2.5.1.19). Catalysed by 3-phosphoshikimate 1-carboxyvinyltransferase: RSUY_11050.
Step 7: 5-O-(1-Carboxyvinyl)-3-phosphoshikimate => Chorismate. 5-O-(1-Carboxyvinyl)-3-phosphoshikimate <=> Chorismate + Orthophosphate (R01714, EC 4.2.3.5). Catalysed by chorismate synthase: RSUY_21640.

Tryptophan biosynthesis, chorismate => tryptophan (module M00023, complete in this genome):
Step 1: Chorismate => Anthranilate. Chorismate + Ammonia <=> Anthranilate + Pyruvate + H2O (R00985, EC 4.1.3.27). Catalysed by anthranilate synthase component I: trpE (RSUY_05890); anthranilate synthase component II: trpG (RSUY_05880). Alternatively: Chorismate + L-Glutamine <=> Anthranilate + Pyruvate + L-Glutamate (R00986, EC 4.1.3.27). Catalysed by anthranilate synthase component I: trpE; anthranilate synthase component II: trpG.
Step 2: Anthranilate <=> N-(5-Phospho-D-ribosyl)anthranilate. N-(5-Phospho-D-ribosyl)anthranilate + Diphosphate <=> Anthranilate + 5-Phospho-alpha-D-ribose 1-diphosphate (R01073, EC 2.4.2.18). Catalysed by anthranilate phosphoribosyltransferase: RSUY_05860, RSUY_38880.
Step 3: N-(5-Phospho-D-ribosyl)anthranilate <=> 1-(2-Carboxyphenylamino)-1-deoxy-D-ribulose 5-phosphate (R03509, EC 5.3.1.24). Catalysed by phosphoribosylanthranilate isomerase: trpF (RSUY_22910).
Step 4: 1-(2-Carboxyphenylamino)-1-deoxy-D-ribulose 5-phosphate <=> Indoleglycerol phosphate. 1-(2-Carboxyphenylamino)-1-deoxy-D-ribulose 5-phosphate <=> Indoleglycerol phosphate + CO2 + H2O (R03508, EC 4.1.1.48). Catalysed by indole-3-glycerol phosphate synthase: RSUY_05850, RSUY_38870.
Step 5: Indoleglycerol phosphate <=> L-Tryptophan. L-Serine + Indoleglycerol phosphate <=> L-Tryptophan + D-Glyceraldehyde 3-phosphate + H2O (R02722, EC 4.2.1.20). Catalysed by tryptophan synthase alpha chain: RSUY_11630, RSUY_22880; tryptophan synthase beta chain: RSUY_11640, trpB (RSUY_22900).

Phenylalanine biosynthesis, chorismate => phenylpyruvate => phenylalanine (module M00024, complete in this genome):
Step 1: Chorismate <=> Prephenate (R01715, EC 5.4.99.5). Catalysed by chorismate mutase: RSUY_35310; chorismate mutase / prephenate dehydratase: pheA (RSUY_11020).
Step 2: Prephenate => Phenylpyruvate. Prephenate <=> Phenylpyruvate + H2O + CO2 (R01373, EC 4.2.1.51, 4.2.1.91). Catalysed by cyclohexadienyl dehydratase: pheC (RSUY_25790); chorismate mutase / prephenate dehydratase: pheA.
Step 3: Phenylpyruvate <=> L-Phenylalanine. L-Phenylalanine + 2-Oxoglutarate <=> Phenylpyruvate + L-Glutamate (R00694, EC 2.6.1.1, 2.6.1.57, 2.6.1.9). Catalysed by aspartate aminotransferase: RSUY_40980, RSUY_44180; histidinol-phosphate aminotransferase: RSUY_05210, RSUY_11030; aromatic-amino-acid transaminase: tyrB (RSUY_14300).

Tyrosine biosynthesis, chorismate => HPP => tyrosine (module M00025, complete in this genome):
Step 1: Chorismate <=> Prephenate. Reaction R01715 (RSUY_35310, pheA), as in step 1 of module M00024.
Step 2: Prephenate <=> 3-(4-Hydroxyphenyl)pyruvate. Prephenate + NAD+ <=> 3-(4-Hydroxyphenyl)pyruvate + CO2 + NADH + H+ (R01728, EC 1.3.1.12). Catalysed by prephenate dehydrogenase: RSUY_11040.
Step 3: 3-(4-Hydroxyphenyl)pyruvate <=> L-Tyrosine. L-Tyrosine + 2-Oxoglutarate <=> 3-(4-Hydroxyphenyl)pyruvate + L-Glutamate (R00734, EC 2.6.1.1, 2.6.1.57, 2.6.1.9). Catalysed by aspartate aminotransferase: RSUY_40980, RSUY_44180; histidinol-phosphate aminotransferase: RSUY_05210, RSUY_11030; aromatic-amino-acid transaminase: tyrB.

Further reactions:
* Prephenate => L-Arogenate. Oxaloacetate + L-Arogenate <=> L-Aspartate + Prephenate (R01731, EC 2.6.1.57). Catalysed by aromatic-amino-acid transaminase: tyrB.
* L-Arogenate => L-Phenylalanine. L-Arogenate <=> L-Phenylalanine + H2O + CO2 (R00691, EC 4.2.1.51, 4.2.1.91). Catalysed by cyclohexadienyl dehydratase: pheC; chorismate mutase / prephenate dehydratase: pheA.
* Indoleglycerol phosphate <=> Indole. Indoleglycerol phosphate <=> Indole + D-Glyceraldehyde 3-phosphate (R02340, EC 4.2.1.20). Catalysed by tryptophan synthase alpha chain: RSUY_11630, RSUY_22880; tryptophan synthase beta chain: RSUY_11640, trpB.
* Indole => L-Tryptophan. L-Serine + Indole <=> L-Tryptophan + H2O (R00674, EC 4.2.1.20). Catalysed by tryptophan synthase alpha chain: RSUY_11630, RSUY_22880; tryptophan synthase beta chain: RSUY_11640, trpB.
* L-Phenylalanine => L-Tyrosine. Tetrahydrobiopterin + L-Phenylalanine + Oxygen <=> Dihydrobiopterin + L-Tyrosine + H2O (R01795, EC 1.14.16.1). Catalysed by phenylalanine-4-hydroxylase: phhA (RSUY_01360).

Compounds on the reference map, across all species:
Phosphoenolpyruvate; L-Tryptophan; L-Phenylalanine; L-Tyrosine; Anthranilate; 5-Phospho-alpha-D-ribose 1-diphosphate; Phenylpyruvate; 3,4-Dihydroxybenzoate; Chorismate; Prephenate; D-Erythrose 4-phosphate; Quinate; D-Fructose 1,6-bisphosphate; L-Aspartate 4-semialdehyde; Indole; Shikimate; 3-Hydroxybenzoate; L-Arogenate; 3-Dehydroquinate; D-Fructose 1-phosphate; 3-(4-Hydroxyphenyl)pyruvate; 5-O-(1-Carboxyvinyl)-3-phosphoshikimate; 1-(2-Carboxyphenylamino)-1-deoxy-D-ribulose 5-phosphate; 3-Dehydroshikimate; Shikimate 3-phosphate; Indoleglycerol phosphate; N-(5-Phospho-D-ribosyl)anthranilate; 2-Dehydro-3-deoxy-D-arabino-heptonate 7-phosphate; 6-Deoxy-5-ketofructose 1-phosphate; 2-Amino-3,7-dideoxy-D-threo-hept-6-ulosonic acid; L-Homophenylalanine; 2-Oxo-4-phenylbutyric acid; 2-Benzylmalic acid; 3-Benzylmalic acid; (4R,5R)-4,5-Dihydroxycyclohexa-1(6),2-diene-1-carboxylate

Modules complete in this genome:
* Shikimate pathway, phosphoenolpyruvate + erythrose-4P => chorismate (M00022)
* Tryptophan biosynthesis, chorismate => tryptophan (M00023)
* Phenylalanine biosynthesis, chorismate => phenylpyruvate => phenylalanine (M00024)
* Tyrosine biosynthesis, chorismate => HPP => tyrosine (M00025)

Related pathways:
* Glycolysis / Gluconeogenesis; Pentose phosphate pathway; Ubiquinone and other terpenoid-quinone biosynthesis; Tyrosine metabolism; Phenylalanine metabolism; Benzoate degradation; Tryptophan metabolism; Carbon fixation by Calvin cycle; Folate biosynthesis; Biosynthesis of siderophore group nonribosomal peptides
